A KEGG organism pathway
Organism: Salmonella enterica subsp. enterica serovar Bareilly (Prokaryotes > Bacteria > Enterobacteria > Salmonella)
Genes are placed on KEGG's reference pathway by orthology. The organism may not use every step.

Reaction sequence 1:
(1) L-Aspartate => Iminoaspartate. L-Aspartate + Oxygen <=> Iminoaspartate + Hydrogen peroxide (R00481, EC 1.4.3.16). Catalysed by L-aspartate oxidase: SEEB0189_006615.
(2) Iminoaspartate => Quinolinate. Quinolinate + 2 H2O + Orthophosphate <=> Iminoaspartate + Glycerone phosphate (R04292, EC 2.5.1.72). Catalysed by quinolinate synthase: SEEB0189_015570.
(3) Quinolinate => Nicotinate D-ribonucleotide. Nicotinate D-ribonucleotide + Diphosphate + CO2 <=> Quinolinate + 5-Phospho-alpha-D-ribose 1-diphosphate (R03348, EC 2.4.2.19). Catalysed by nicotinate-nucleotide pyrophosphorylase (carboxylating): SEEB0189_018655.
(4) Nicotinate D-ribonucleotide <=> Deamino-NAD+. ATP + Nicotinate D-ribonucleotide <=> Diphosphate + Deamino-NAD+ (R03005, EC 2.7.7.1, 2.7.7.18). Catalysed by nicotinate-nucleotide adenylyltransferase: SEEB0189_016055; HTH-type transcriptional regulator, transcriptional repressor of NAD biosynthesis genes: SEEB0189_019480.
(5) Deamino-NAD+ => NAD+. ATP + Deamino-NAD+ + Ammonia <=> AMP + Diphosphate + NAD+ (R00189, EC 6.3.1.5). Catalysed by NAD+ synthase: nadE (SEEB0189_012980).

Further reactions:
Succinate semialdehyde => Succinate. Succinate semialdehyde + NAD+ + H2O <=> Succinate + NADH + H+ (R00713, EC 1.2.1.16, 1.2.1.24). Catalysed by succinate-semialdehyde dehydrogenase / glutarate-semialdehyde dehydrogenase: gabD (SEEB0189_006220), SEEB0189_019765; succinate-semialdehyde dehydrogenase: SEEB0189_011900.
Succinate semialdehyde => Succinate. Succinate semialdehyde + NADP+ + H2O <=> Succinate + NADPH + H+ (R00714, EC 1.2.1.16, 1.2.1.79). Catalysed by succinate-semialdehyde dehydrogenase / glutarate-semialdehyde dehydrogenase: gabD, SEEB0189_019765; succinate-semialdehyde dehydrogenase: SEEB0189_011900.
Nicotinate D-ribonucleotide <=> Nicotinate. Nicotinate D-ribonucleotide + Diphosphate + ADP + Orthophosphate <=> Nicotinate + 5-Phospho-alpha-D-ribose 1-diphosphate + ATP + H2O + H+ (R01724, EC 6.3.4.21). Catalysed by nicotinate phosphoribosyltransferase: SEEB0189_014550.
Nicotinate D-ribonucleotide => Nicotinate D-ribonucleoside. Nicotinate D-ribonucleotide + H2O <=> Nicotinate D-ribonucleoside + Orthophosphate (R03346, EC 3.1.3.5). Catalysed by 5'-nucleotidase: SEEB0189_015880; 5'/3'-nucleotidase: surE (SEEB0189_005520); 5'-nucleotidase / UDP-sugar diphosphatase: ushA (SEEB0189_016825).
Nicotinate D-ribonucleoside <=> Nicotinate. Nicotinate D-ribonucleoside + Orthophosphate <=> Nicotinate + alpha-D-Ribose 1-phosphate + H+ (R02295, EC 2.4.2.1). Catalysed by purine-nucleoside phosphorylase: SEEB0189_007455; purine-nucleoside phosphorylase: deoD (SEEB0189_019530).
Deamino-NAD+ => Nicotinate D-ribonucleotide. Deamino-NAD+ + H2O <=> AMP + Nicotinate D-ribonucleotide (R03004, EC 3.6.1.22, 3.6.1.9). Catalysed by NAD+ diphosphatase: nudC (SEEB0189_021530); nucleoside triphosphate diphosphatase: mazG (SEEB0189_005385).
Nicotinamide => Nicotinate. Nicotinamide + H2O <=> Nicotinate + Ammonia (R01268, EC 3.5.1.19). Catalysed by nicotinamidase/pyrazinamidase: SEEB0189_013065.
NAD+ => Nicotinamide D-ribonucleotide. NAD+ + H2O <=> AMP + Nicotinamide D-ribonucleotide (R00103, EC 3.6.1.22, 3.6.1.9). Catalysed by NAD+ diphosphatase: nudC; nucleoside triphosphate diphosphatase: mazG.
Nicotinamide D-ribonucleotide <=> NAD+. ATP + Nicotinamide D-ribonucleotide <=> Diphosphate + NAD+ (R00137, EC 2.7.7.1, 2.7.7.18). Catalysed by nicotinate-nucleotide adenylyltransferase: SEEB0189_016055; HTH-type transcriptional regulator, transcriptional repressor of NAD biosynthesis genes: SEEB0189_019480.
NAD+ => NADP+. ATP + NAD+ <=> ADP + NADP+ (R00104, EC 2.7.1.23). Catalysed by NAD+ kinase: ppnK (SEEB0189_006420).
NAD+ <=> NADP+. NADPH + NAD+ <=> NADP+ + NADH (R00112, EC 1.6.1.1). Catalysed by NAD(P) transhydrogenase: SEEB0189_021715.
NAD+ => Nicotinamide. NAD+ + Histone N6-acetyl-L-lysine + H2O <=> Nicotinamide + Histone-L-lysine + O-Acetyl-ADP-ribose + H+ (R10633, EC 2.3.1.286). Catalysed by NAD-dependent protein deacetylase/lipoamidase: SEEB0189_013470.
NAD+ => Nicotinamide. NAD+ + Protein N6-acetyl-L-lysine + H2O <=> Nicotinamide + Protein lysine + O-Acetyl-ADP-ribose + H+ (R10634, EC 2.3.1.286). Catalysed by NAD-dependent protein deacetylase/lipoamidase: SEEB0189_013470.
NAD+ <=> NADP+. NADPH + NAD+ + H+ <=> NADP+ + NADH + H+ (R13176, EC 7.1.1.1). Catalysed by proton-translocating NAD(P)+ transhydrogenase subunit alpha: pntA (SEEB0189_012135); proton-translocating NAD(P)+ transhydrogenase subunit beta: pntB (SEEB0189_012130).
Nicotinamide D-ribonucleotide => Nicotinate D-ribonucleotide. Nicotinamide D-ribonucleotide + H2O <=> Nicotinate D-ribonucleotide + Ammonia (R02322, EC 3.5.1.42). Catalysed by nicotinamide-nucleotide amidase: SEEB0189_006020.
Nicotinamide D-ribonucleotide => Nicotinamide-beta-riboside. Nicotinamide D-ribonucleotide + H2O <=> Nicotinamide-beta-riboside + Orthophosphate (R02323, EC 3.1.3.5). Catalysed by 5'-nucleotidase: SEEB0189_015880; 5'/3'-nucleotidase: surE; 5'-nucleotidase / UDP-sugar diphosphatase: ushA.
Nicotinamide-beta-riboside <=> Nicotinamide. Nicotinamide-beta-riboside + Orthophosphate <=> Nicotinamide + alpha-D-Ribose 1-phosphate (R02294, EC 2.4.2.1). Catalysed by purine-nucleoside phosphorylase: SEEB0189_007455; purine-nucleoside phosphorylase: deoD.
Nicotinamide-beta-riboside => Nicotinamide D-ribonucleotide. ATP + Nicotinamide-beta-riboside <=> ADP + Nicotinamide D-ribonucleotide (R02324, EC 2.7.1.22). Catalysed by HTH-type transcriptional regulator, transcriptional repressor of NAD biosynthesis genes: SEEB0189_019480.

This pathway is Nicotinate and nicotinamide metabolism - Salmonella enterica subsp. enterica serovar Bareilly.
KEGG pathway seeb00760
Class: Metabolism > Metabolism of cofactors and vitamins

Modules complete in this genome:
NAD biosynthesis, aspartate => quinolinate => NAD (M00115)
